Carbon metabolism - Bacillus sp. 275
KEGG pathway bazs01200
Organism: Bacillus sp. 275 (Prokaryotes > Bacteria > Bacilli > Bacillus)
Projected from a reference pathway through KEGG orthologs, so not all of it need apply to this organism.
Class: Pathway map

Glycolysis (Embden-Meyerhof pathway), glucose => pyruvate (module M00001, complete in this genome):
1. alpha-D-Glucose => alpha-D-Glucose 6-phosphate. ATP + alpha-D-Glucose <=> ADP + alpha-D-Glucose 6-phosphate (R01786, EC 2.7.1.2). Catalysed by glucokinase: BZ167_17510.
2. alpha-D-Glucose 6-phosphate <=> D-Fructose 6-phosphate (R13199, EC 5.3.1.9). Catalysed by glucose-6-phosphate isomerase: BZ167_14710.
3. D-Fructose 6-phosphate => D-Fructose 1,6-bisphosphate. ATP + D-Fructose 6-phosphate <=> ADP + D-Fructose 1,6-bisphosphate (R00756, EC 2.7.1.11). Catalysed by 6-phosphofructokinase 1: BZ167_15865.
4. D-Fructose 1,6-bisphosphate <=> Glycerone phosphate + D-Glyceraldehyde 3-phosphate (R01068, EC 4.1.2.13). Catalysed by fructose-bisphosphate aldolase, class II: BZ167_11685.
5. Glycerone phosphate <=> D-Glyceraldehyde 3-phosphate. D-Glyceraldehyde 3-phosphate <=> Glycerone phosphate (R01015, EC 5.3.1.1). Catalysed by triosephosphate isomerase (TIM): BZ167_13225.
6. D-Glyceraldehyde 3-phosphate <=> 3-Phospho-D-glyceroyl phosphate. D-Glyceraldehyde 3-phosphate + Orthophosphate + NAD+ <=> 3-Phospho-D-glyceroyl phosphate + NADH + H+ (R01061, EC 1.2.1.12, 1.2.1.59). Catalysed by glyceraldehyde 3-phosphate dehydrogenase (phosphorylating): BZ167_13210; glyceraldehyde-3-phosphate dehydrogenase (NAD(P)+) (phosphorylating): BZ167_15955. Alternatively: D-Glyceraldehyde 3-phosphate + Orthophosphate + NADP+ <=> 3-Phospho-D-glyceroyl phosphate + NADPH + H+ (R01063, EC 1.2.1.59). Catalysed by glyceraldehyde-3-phosphate dehydrogenase (NAD(P)+) (phosphorylating): BZ167_15955.
7. 3-Phospho-D-glyceroyl phosphate <=> 3-Phospho-D-glycerate. ATP + 3-Phospho-D-glycerate <=> ADP + 3-Phospho-D-glyceroyl phosphate (R01512, EC 2.7.2.3). Catalysed by phosphoglycerate kinase: BZ167_13220.
8. 3-Phospho-D-glycerate <=> 2-Phospho-D-glycerate. 2-Phospho-D-glycerate <=> 3-Phospho-D-glycerate (R01518, EC 5.4.2.12). Catalysed by 2,3-bisphosphoglycerate-independent phosphoglycerate mutase: BZ167_13230.
9. 2-Phospho-D-glycerate <=> Phosphoenolpyruvate. 2-Phospho-D-glycerate <=> Phosphoenolpyruvate + H2O (R00658, EC 4.2.1.11). Catalysed by enolase 1/2/3: BZ167_13235.
10. Phosphoenolpyruvate => Pyruvate. ATP + Pyruvate <=> ADP + Phosphoenolpyruvate (R00200, EC 2.7.1.40). Catalysed by pyruvate kinase: BZ167_15870.

Citrate cycle (TCA cycle, Krebs cycle) (module M00009, complete in this genome):
1. Acetyl-CoA + Oxaloacetate <=> Citrate. Citrate + CoA <=> Acetyl-CoA + H2O + Oxaloacetate (R00351, EC 2.3.3.1, 2.3.3.5). Catalysed by citrate synthase: BZ167_04770, BZ167_17890; 2-methylcitrate synthase: BZ167_15895.
2. Citrate => Isocitrate. Citrate <=> cis-Aconitate + H2O (R01325, EC 4.2.1.3). Catalysed by aconitate hydratase A / 2-methylisocitrate dehydratase: BZ167_00380. Then: Isocitrate <=> cis-Aconitate + H2O (R01900, EC 4.2.1.3). Catalysed by aconitate hydratase A / 2-methylisocitrate dehydratase: BZ167_00380. Alternatively: Citrate <=> Isocitrate (R01324, EC 4.2.1.3). Catalysed by aconitate hydratase A / 2-methylisocitrate dehydratase: BZ167_00380.
3. Isocitrate => 2-Oxoglutarate. Isocitrate + NADP+ <=> Oxalosuccinate + NADPH + H+ (R01899, EC 1.1.1.42). Catalysed by isocitrate dehydrogenase: BZ167_15900. Then: Oxalosuccinate <=> 2-Oxoglutarate + CO2 (R00268, EC 1.1.1.42). Catalysed by isocitrate dehydrogenase: BZ167_15900. Alternatively: Isocitrate + NADP+ <=> 2-Oxoglutarate + CO2 + NADPH + H+ (R00267, EC 1.1.1.42). Catalysed by isocitrate dehydrogenase: BZ167_15900.
4. 2-Oxoglutarate + Enzyme N6-(lipoyl)lysine => [Dihydrolipoyllysine-residue succinyltransferase] S-succinyldihydrolipoyllysine. 2-Oxoglutarate + Thiamin diphosphate <=> 3-Carboxy-1-hydroxypropyl-ThPP + CO2 (R00621, EC 1.2.4.2). Catalysed by 2-oxoglutarate dehydrogenase E1 component: BZ167_19470. Then: 3-Carboxy-1-hydroxypropyl-ThPP + Enzyme N6-(lipoyl)lysine <=> [Dihydrolipoyllysine-residue succinyltransferase] S-succinyldihydrolipoyllysine + Thiamin diphosphate (R03316, EC 1.2.4.2). Catalysed by 2-oxoglutarate dehydrogenase E1 component: BZ167_19470. Alternatively: 2-Oxoglutarate + Enzyme N6-(lipoyl)lysine <=> [Dihydrolipoyllysine-residue succinyltransferase] S-succinyldihydrolipoyllysine + CO2 (R01700, EC 1.2.4.2). Catalysed by 2-oxoglutarate dehydrogenase E1 component: BZ167_19470.
5. [Dihydrolipoyllysine-residue succinyltransferase] S-succinyldihydrolipoyllysine => Succinyl-CoA + Enzyme N6-(dihydrolipoyl)lysine. Succinyl-CoA + Enzyme N6-(dihydrolipoyl)lysine <=> CoA + [Dihydrolipoyllysine-residue succinyltransferase] S-succinyldihydrolipoyllysine (R02570, EC 2.3.1.61). Catalysed by 2-oxoglutarate dehydrogenase E2 component (dihydrolipoamide succinyltransferase): BZ167_19475.
6. Enzyme N6-(dihydrolipoyl)lysine => Enzyme N6-(lipoyl)lysine. Enzyme N6-(dihydrolipoyl)lysine + NAD+ <=> Enzyme N6-(lipoyl)lysine + NADH + H+ (R07618, EC 1.8.1.4). Catalysed by dihydrolipoyl dehydrogenase: BZ167_02110, BZ167_05520, BZ167_17930.
7. Succinyl-CoA <=> Succinate. ATP + Succinate + CoA <=> ADP + Orthophosphate + Succinyl-CoA (R00405, EC 6.2.1.5). Catalysed by succinyl-CoA synthetase alpha subunit: BZ167_01360; succinyl-CoA synthetase beta subunit: BZ167_01365.
8. Succinate <=> Fumarate. Quinone + Succinate <=> Hydroquinone + Fumarate (R02164, EC 1.3.5.1). Catalysed by succinate dehydrogenase flavoprotein subunit: BZ167_16235; succinate dehydrogenase iron-sulfur subunit: BZ167_16240; succinate dehydrogenase cytochrome b subunit: BZ167_16230.
9. Fumarate <=> (S)-Malate. (S)-Malate <=> Fumarate + H2O (R01082, EC 4.2.1.2). Catalysed by fumarate hydratase, class II: BZ167_13815.
10. (S)-Malate <=> Oxaloacetate. (S)-Malate + NAD+ <=> Oxaloacetate + NADH + H+ (R00342, EC 1.1.1.37). Catalysed by malate dehydrogenase: BZ167_15905.

Pentose phosphate pathway, oxidative phase, glucose-6P => ribulose-5P (module M00006, complete in this genome):
1. beta-D-Glucose 6-phosphate => D-Glucono-1,5-lactone 6-phosphate. beta-D-Glucose 6-phosphate + NADP+ <=> D-Glucono-1,5-lactone 6-phosphate + NADPH + H+ (R02736, EC 1.1.1.363, 1.1.1.49). Catalysed by glucose-6-phosphate 1-dehydrogenase: BZ167_18020. Alternatively: beta-D-Glucose 6-phosphate + NAD+ <=> D-Glucono-1,5-lactone 6-phosphate + NADH + H+ (R10907, EC 1.1.1.363). Catalysed by glucose-6-phosphate 1-dehydrogenase: BZ167_18020.
2. D-Glucono-1,5-lactone 6-phosphate => 6-Phospho-D-gluconate. D-Glucono-1,5-lactone 6-phosphate + H2O <=> 6-Phospho-D-gluconate (R02035, EC 3.1.1.31). Catalysed by 6-phosphogluconolactonase: BZ167_02940.
3. 6-Phospho-D-gluconate => D-Ribulose 5-phosphate. 6-Phospho-D-gluconate + NADP+ <=> D-Ribulose 5-phosphate + CO2 + NADPH + H+ (R01528, EC 1.1.1.44). Catalysed by 6-phosphogluconate dehydrogenase: BZ167_18015. Alternatively: 6-Phospho-D-gluconate + NAD+ <=> D-Ribulose 5-phosphate + CO2 + NADH + H+ (R10221, EC 1.1.1.343). Catalysed by 6-phosphogluconate dehydrogenase: BZ167_18015.

Methylcitrate cycle (module M00982, complete in this genome):
1. Oxaloacetate + Propanoyl-CoA <=> 2-Methylcitrate. 2-Methylcitrate + CoA <=> Propanoyl-CoA + Oxaloacetate + H2O (R00931, EC 2.3.3.5). Catalysed by 2-methylcitrate synthase: BZ167_15895.
2. 2-Methylcitrate => 2-Methyl-trans-aconitate. Reaction R11263. No gene is listed for this step.
3. 2-Methyl-trans-aconitate => (Z)-But-2-ene-1,2,3-tricarboxylate. Reaction R11264. No gene is listed for this step.
* Alternative to steps 2-3: 2-Methylcitrate => (Z)-But-2-ene-1,2,3-tricarboxylate. 2-Methylcitrate <=> (Z)-But-2-ene-1,2,3-tricarboxylate + H2O (R04424, EC 4.2.1.79). Catalysed by 2-methylcitrate dehydratase: BZ167_17895.
4. (Z)-But-2-ene-1,2,3-tricarboxylate <=> (2S,3R)-3-Hydroxybutane-1,2,3-tricarboxylate. (2S,3R)-3-Hydroxybutane-1,2,3-tricarboxylate <=> (Z)-But-2-ene-1,2,3-tricarboxylate + H2O (R04425, EC 4.2.1.99). Catalysed by aconitate hydratase A / 2-methylisocitrate dehydratase: BZ167_00380.
5. (2S,3R)-3-Hydroxybutane-1,2,3-tricarboxylate <=> Succinate. (2S,3R)-3-Hydroxybutane-1,2,3-tricarboxylate <=> Pyruvate + Succinate (R00409, EC 4.1.3.30). Catalysed by methylisocitrate lyase: BZ167_17900.
6. Succinate <=> Fumarate. Reaction R02164 (BZ167_16235, BZ167_16240, BZ167_16230), as in step 8 of module M00009.
7. Fumarate <=> (S)-Malate. Reaction R01082 (BZ167_13815), as in step 9 of module M00009.
8. (S)-Malate <=> Oxaloacetate. Reaction R00342 (BZ167_15905), as in step 10 of module M00009.

Formaldehyde assimilation, ribulose monophosphate pathway (module M00345, complete in this genome):
1. D-Ribulose 5-phosphate + Formaldehyde <=> D-arabino-Hex-3-ulose 6-phosphate (R05338, EC 4.1.2.43). Catalysed by 3-hexulose-6-phosphate synthase: BZ167_07900.
2. D-arabino-Hex-3-ulose 6-phosphate <=> D-Fructose 6-phosphate (R05339, EC 5.3.1.27). Catalysed by 6-phospho-3-hexuloisomerase: BZ167_07905.
3. D-Fructose 6-phosphate => D-Fructose 1,6-bisphosphate. Reaction R00756 (BZ167_15865), as in step 3 of module M00001.
4. D-Fructose 1,6-bisphosphate <=> D-Glyceraldehyde 3-phosphate. Reaction R01068 (BZ167_11685), as in step 4 of module M00001.

Pentose phosphate pathway, non-oxidative phase, fructose-6P => ribose-5P (module M00007, complete in this genome):
1. D-Fructose 6-phosphate + D-Glyceraldehyde 3-phosphate <=> D-Erythrose 4-phosphate + D-Xylulose 5-phosphate (R01067, EC 2.2.1.1). Catalysed by transketolase: BZ167_00435.
2. D-Erythrose 4-phosphate + D-Fructose 6-phosphate <=> Sedoheptulose 7-phosphate + D-Glyceraldehyde 3-phosphate. Sedoheptulose 7-phosphate + D-Glyceraldehyde 3-phosphate <=> D-Erythrose 4-phosphate + D-Fructose 6-phosphate (R08575, EC 2.2.1.2). Catalysed by transaldolase: BZ167_11690.
3. Sedoheptulose 7-phosphate + D-Glyceraldehyde 3-phosphate <=> D-Ribose 5-phosphate + D-Xylulose 5-phosphate (R01641, EC 2.2.1.1). Catalysed by transketolase: BZ167_00435.
4. D-Xylulose 5-phosphate <=> D-Ribulose 5-phosphate. D-Ribulose 5-phosphate <=> D-Xylulose 5-phosphate (R01529, EC 5.1.3.1). Catalysed by ribulose-phosphate 3-epimerase: BZ167_01515.
5. D-Ribulose 5-phosphate <=> D-Ribose 5-phosphate. Reaction R01056. No gene is listed for this step.

Glycine cleavage system (module M00621, complete in this genome):
1. Glycine + Lipoylprotein <=> [Protein]-S8-aminomethyldihydrolipoyllysine + CO2 (R03425, EC 1.4.4.2). Catalysed by glycine cleavage system P protein (glycine dehydrogenase) subunit 1: BZ167_17655; glycine cleavage system P protein (glycine dehydrogenase) subunit 2: BZ167_17660.
2. [Protein]-S8-aminomethyldihydrolipoyllysine + Tetrahydrofolate <=> Dihydrolipoylprotein + 5,10-Methylenetetrahydrofolate + Ammonia (R04125, EC 2.1.2.10). Catalysed by glycine cleavage system T protein (aminomethyltransferase): BZ167_17650.
3. Dihydrolipoylprotein => Lipoylprotein. Dihydrolipoylprotein + NAD+ <=> Lipoylprotein + NADH + H+ (R03815, EC 1.8.1.4). Catalysed by dihydrolipoyl dehydrogenase: BZ167_02110, BZ167_05520, BZ167_17930.
4. From the substrate of step 2: Glycine + Tetrahydrofolate => Ammonia + 5,10-Methylenetetrahydrofolate. Glycine + Tetrahydrofolate + NAD+ <=> 5,10-Methylenetetrahydrofolate + Ammonia + CO2 + NADH + H+ (R01221, EC 1.4.1.27). Catalysed by glycine cleavage system P protein (glycine dehydrogenase) subunit 1: BZ167_17655; glycine cleavage system P protein (glycine dehydrogenase) subunit 2: BZ167_17660; dihydrolipoyl dehydrogenase: BZ167_02110, BZ167_05520, BZ167_17930; glycine cleavage system T protein (aminomethyltransferase): BZ167_17650; glycine cleavage system H protein: BZ167_13960.

Serine biosynthesis, glycerate-3P => serine (module M00020, complete in this genome):
1. 3-Phospho-D-glycerate => 3-Phosphonooxypyruvate. 3-Phospho-D-glycerate + NAD+ <=> 3-Phosphonooxypyruvate + NADH + H+ (R01513, EC 1.1.1.95). Catalysed by D-3-phosphoglycerate dehydrogenase / 2-oxoglutarate reductase: BZ167_18505, BZ167_19670.
2. 3-Phosphonooxypyruvate => O-Phospho-L-serine. O-Phospho-L-serine + 2-Oxoglutarate <=> 3-Phosphonooxypyruvate + L-Glutamate (R04173, EC 2.6.1.52). Catalysed by phosphoserine aminotransferase: BZ167_04475.
3. O-Phospho-L-serine => L-Serine. O-Phospho-L-serine + H2O <=> L-Serine + Orthophosphate (R00582, EC 3.1.3.3). Catalysed by phosphoserine phosphatase: BZ167_15995.

Phosphate acetyltransferase-acetate kinase pathway, acetyl-CoA => acetate (module M00579, complete in this genome):
1. Acetyl-CoA <=> Acetyl phosphate. Acetyl-CoA + Orthophosphate <=> CoA + Acetyl phosphate (R00230, EC 2.3.1.8). Catalysed by phosphate acetyltransferase: BZ167_11385.
2. Acetyl phosphate <=> Acetate. ATP + Acetate <=> ADP + Acetyl phosphate (R00315, EC 2.7.2.1). Catalysed by acetate kinase: BZ167_15785.

Reductive pentose phosphate cycle (Calvin cycle) (module M00165, partly present):
1. CO2 + D-Ribulose 1,5-bisphosphate => 3-Phospho-D-glycerate. Reaction R00024. No gene is listed for this step.
2. 3-Phospho-D-glycerate <=> 3-Phospho-D-glyceroyl phosphate. Reaction R01512 (BZ167_13220), as in step 7 of module M00001.
3. 3-Phospho-D-glyceroyl phosphate <=> D-Glyceraldehyde 3-phosphate. Reaction R01061 (BZ167_13210, BZ167_15955), as in step 6 of module M00001. Alternatively: Reaction R01063 (BZ167_15955), as in step 6 of module M00001.
4. D-Glyceraldehyde 3-phosphate <=> Glycerone phosphate. Reaction R01015 (BZ167_13225), as in step 5 of module M00001.
5. D-Glyceraldehyde 3-phosphate + Glycerone phosphate <=> D-Fructose 1,6-bisphosphate. Reaction R01068 (BZ167_11685), as in step 4 of module M00001.
6. D-Fructose 1,6-bisphosphate => D-Fructose 6-phosphate. D-Fructose 1,6-bisphosphate + H2O <=> D-Fructose 6-phosphate + Orthophosphate (R00762, EC 3.1.3.11). Catalysed by fructose-1,6-bisphosphatase II: BZ167_11705.
7. D-Fructose 6-phosphate + D-Glyceraldehyde 3-phosphate <=> D-Erythrose 4-phosphate + D-Xylulose 5-phosphate. Reaction R01067 (BZ167_00435), as in step 1 of module M00007.
8. D-Erythrose 4-phosphate + Glycerone phosphate => Sedoheptulose 1,7-bisphosphate. Sedoheptulose 1,7-bisphosphate <=> Glycerone phosphate + D-Erythrose 4-phosphate (R01829, EC 4.1.2.13). Catalysed by fructose-bisphosphate aldolase, class II: BZ167_11685.
9. From the product of step 7: D-Erythrose 4-phosphate + D-Fructose 6-phosphate <=> Sedoheptulose 7-phosphate + D-Glyceraldehyde 3-phosphate. Reaction R08575 (BZ167_11690), as in step 2 of module M00007.
10. From the product of step 8: Sedoheptulose 1,7-bisphosphate => Sedoheptulose 7-phosphate. Reaction R01845. No gene is listed for this step.
11. Sedoheptulose 7-phosphate + D-Glyceraldehyde 3-phosphate <=> D-Ribose 5-phosphate + D-Xylulose 5-phosphate. Reaction R01641 (BZ167_00435), as in step 3 of module M00007.
12. D-Ribose 5-phosphate <=> D-Ribulose 5-phosphate. Reaction R01056. No gene is listed for this step.
13. From the product of step 11: D-Xylulose 5-phosphate <=> D-Ribulose 5-phosphate. Reaction R01529 (BZ167_01515), as in step 4 of module M00007.
14. D-Ribulose 5-phosphate => D-Ribulose 1,5-bisphosphate. Reaction R01523. No gene is listed for this step.

Semi-phosphorylative Entner-Doudoroff pathway, gluconate => glycerate-3P (module M00308, partly present):
1. D-Gluconic acid => 2-Dehydro-3-deoxy-D-gluconate. Reaction R01538. No gene is listed for this step.
2. 2-Dehydro-3-deoxy-D-gluconate => 2-Dehydro-3-deoxy-6-phospho-D-gluconate. ATP + 2-Dehydro-3-deoxy-D-gluconate <=> ADP + 2-Dehydro-3-deoxy-6-phospho-D-gluconate (R01541, EC 2.7.1.45). Catalysed by 2-dehydro-3-deoxygluconokinase: BZ167_00300.
3. 2-Dehydro-3-deoxy-6-phospho-D-gluconate <=> D-Glyceraldehyde 3-phosphate + Pyruvate (R05605, EC 4.1.2.14). Catalysed by 2-dehydro-3-deoxyphosphogluconate aldolase / (4S)-4-hydroxy-2-oxoglutarate aldolase: BZ167_00290.
4. D-Glyceraldehyde 3-phosphate <=> 3-Phospho-D-glyceroyl phosphate. Reaction R01061 (BZ167_13210, BZ167_15955), as in step 6 of module M00001. Alternatively: Reaction R01063 (BZ167_15955), as in step 6 of module M00001.
5. 3-Phospho-D-glyceroyl phosphate <=> 3-Phospho-D-glycerate. Reaction R01512 (BZ167_13220), as in step 7 of module M00001.

Further reactions:
* Acetyl-CoA => Malonyl-CoA. ATP + Acetyl-CoA + HCO3- <=> ADP + Orthophosphate + Malonyl-CoA (R00742, EC 6.4.1.2). Catalysed by acetyl-CoA carboxylase, biotin carboxylase subunit: BZ167_00040, BZ167_17760; acetyl-CoA carboxylase carboxyl transferase subunit alpha: BZ167_15860; acetyl-CoA carboxylase carboxyl transferase subunit beta: BZ167_15855; acetyl-CoA carboxylase biotin carboxyl carrier protein: BZ167_00045, BZ167_17755.
* Propanoyl-CoA => (S)-Methylmalonyl-CoA. ATP + Propanoyl-CoA + HCO3- <=> ADP + Orthophosphate + (S)-Methylmalonyl-CoA (R01859, EC 6.4.1.3). Catalysed by propionyl-CoA carboxylase beta subunit: BZ167_17990.
* (S)-Methylmalonyl-CoA => (R)-Methylmalonyl-CoA. (R)-Methylmalonyl-CoA <=> (S)-Methylmalonyl-CoA (R02765, EC 5.1.99.1). Catalysed by methylmalonyl-CoA/ethylmalonyl-CoA epimerase: BZ167_17985.
* Crotonoyl-CoA <=> (S)-3-Hydroxybutanoyl-CoA. (S)-3-Hydroxybutanoyl-CoA <=> Crotonoyl-CoA + H2O (R03026, EC 4.2.1.150). Catalysed by short-chain-enoyl-CoA hydratase: BZ167_00055.
* (S)-3-Hydroxybutanoyl-CoA <=> Acetoacetyl-CoA. (S)-3-Hydroxybutanoyl-CoA + NAD+ <=> Acetoacetyl-CoA + NADH + H+ (R01975, EC 1.1.1.35). Catalysed by 3-hydroxyacyl-CoA dehydrogenase: BZ167_13940.
* Acetoacetyl-CoA <=> Acetyl-CoA. 2 Acetyl-CoA <=> CoA + Acetoacetyl-CoA (R00238, EC 2.3.1.9). Catalysed by acetyl-CoA C-acetyltransferase: BZ167_04330, BZ167_17875.
* (2S)-Ethylmalonyl-CoA <=> (2R)-Ethylmalonyl-CoA (R09979, EC 5.1.99.1). Catalysed by methylmalonyl-CoA/ethylmalonyl-CoA epimerase: BZ167_17985.
* Pyruvate => Oxaloacetate. ATP + Pyruvate + HCO3- <=> ADP + Orthophosphate + Oxaloacetate (R00344, EC 6.4.1.1). Catalysed by pyruvate carboxylase: BZ167_01975.
* Hydrogen peroxide => Oxygen. 2 Hydrogen peroxide <=> Oxygen + 2 H2O (R00009, EC 1.11.1.6). Catalysed by catalase: BZ167_05110, BZ167_10745, BZ167_10860.
* Glycine => L-Serine. 5,10-Methylenetetrahydrofolate + Glycine + H2O <=> Tetrahydrofolate + L-Serine (R00945, EC 2.1.2.1). Catalysed by glycine hydroxymethyltransferase: BZ167_11800.
* (S)-Malate <=> Pyruvate. (S)-Malate + NAD+ <=> Pyruvate + CO2 + NADH + H+ (R00214, EC 1.1.1.38). Catalysed by malate dehydrogenase (oxaloacetate-decarboxylating): BZ167_11725, BZ167_15465, BZ167_15850, BZ167_18265.
* Acetate => Acetyl-CoA. ATP + Acetate + CoA <=> AMP + Diphosphate + Acetyl-CoA (R00235, EC 6.2.1.1). Catalysed by acetyl-CoA synthetase: BZ167_15560, BZ167_15740.
* 10-Formyltetrahydrofolate => 5,10-Methenyltetrahydrofolate. 5,10-Methenyltetrahydrofolate + H2O <=> 10-Formyltetrahydrofolate + H+ (R01655, EC 3.5.4.9). Catalysed by methylenetetrahydrofolate dehydrogenase (NADP+) / methenyltetrahydrofolate cyclohydrolase: BZ167_17775.
* 5,10-Methenyltetrahydrofolate => 5,10-Methylenetetrahydrofolate. 5,10-Methylenetetrahydrofolate + NADP+ <=> 5,10-Methenyltetrahydrofolate + NADPH (R01220, EC 1.5.1.5). Catalysed by methylenetetrahydrofolate dehydrogenase (NADP+) / methenyltetrahydrofolate cyclohydrolase: BZ167_17775.
* 3-Oxopropanoate => Acetyl-CoA. 3-Oxopropanoate + CoA + NAD+ <=> Acetyl-CoA + CO2 + NADH + H+ (R00705, EC 1.2.1.18, 1.2.1.27). Catalysed by malonate-semialdehyde dehydrogenase (acetylating) / methylmalonate-semialdehyde dehydrogenase: BZ167_10425.
* 3-Oxopropanoate => Acetyl-CoA. 3-Oxopropanoate + CoA + NADP+ <=> Acetyl-CoA + CO2 + NADPH + H+ (R00706, EC 1.2.1.18). Catalysed by malonate-semialdehyde dehydrogenase (acetylating) / methylmalonate-semialdehyde dehydrogenase: BZ167_10425.
* Oxaloacetate => Phosphoenolpyruvate. ATP + Oxaloacetate <=> ADP + Phosphoenolpyruvate + CO2 (R00341, EC 4.1.1.49). Catalysed by phosphoenolpyruvate carboxykinase (ATP): BZ167_15185.
* L-Serine => O-Acetyl-L-serine. L-Serine + Acetyl-CoA <=> O-Acetyl-L-serine + CoA (R00586, EC 2.3.1.30). Catalysed by serine O-acetyltransferase: BZ167_09130.
* D-Ribose 5-phosphate <=> 5-Phospho-alpha-D-ribose 1-diphosphate. ATP + D-Ribose 5-phosphate <=> AMP + 5-Phospho-alpha-D-ribose 1-diphosphate (R01049, EC 2.7.6.1). Catalysed by ribose-phosphate pyrophosphokinase: BZ167_09430.
* Pyruvate => Acetyl-CoA. Pyruvate + CoA + NAD+ <=> Acetyl-CoA + CO2 + NADH + H+ (R00209, EC 1.2.1.104). Catalysed by pyruvate dehydrogenase E1 component subunit alpha: BZ167_02125; pyruvate dehydrogenase E1 component subunit beta: BZ167_02120; dihydrolipoyl dehydrogenase: BZ167_02110, BZ167_05520, BZ167_17930; pyruvate dehydrogenase E2 component (dihydrolipoyllysine-residue acetyltransferase): BZ167_02115, BZ167_05525.
* (S)-3-Hydroxybutanoyl-CoA <=> Acetoacetyl-CoA. (S)-3-Hydroxybutanoyl-CoA + NADP+ <=> Acetoacetyl-CoA + NADPH + H+ (R01976, EC 1.1.1.157). Catalysed by 3-hydroxybutyryl-CoA dehydrogenase: BZ167_17880.
* 2-Oxoglutarate => Succinyl-CoA. 2-Oxoglutarate + CoA + NAD+ <=> Succinyl-CoA + CO2 + NADH + H+ (R08549, EC 1.2.1.105). Catalysed by 2-oxoglutarate dehydrogenase E1 component: BZ167_19470; dihydrolipoyl dehydrogenase: BZ167_02110, BZ167_05520, BZ167_17930; 2-oxoglutarate dehydrogenase E2 component (dihydrolipoamide succinyltransferase): BZ167_19475.
* alpha-D-Glucose 6-phosphate <=> beta-D-Fructose 6-phosphate (R02740, EC 5.3.1.9). Catalysed by glucose-6-phosphate isomerase: BZ167_14710.
* L-Serine => Ammonia + Pyruvate. L-Serine <=> Pyruvate + Ammonia (R00220, EC 4.3.1.17, 4.3.1.19). Catalysed by L-serine dehydratase: BZ167_01480, BZ167_01485; threonine dehydratase: BZ167_19165.
* Formate => CO2. Formate + NAD+ <=> H+ + CO2 + NADH (R00519, EC 1.17.1.9). Catalysed by formate dehydrogenase major subunit: BZ167_03370, BZ167_16860.
* D-Gluconic acid => 6-Phospho-D-gluconate. ATP + D-Gluconic acid <=> ADP + 6-Phospho-D-gluconate (R01737, EC 2.7.1.12). Catalysed by gluconokinase: BZ167_13140.
* Formaldehyde => Formate. S-(Hydroxymethyl)glutathione + NAD+ <=> S-Formylglutathione + NADH + H+ (R06983, EC 1.1.1.284). Catalysed by S-(hydroxymethyl)glutathione dehydrogenase / alcohol dehydrogenase: BZ167_06745, BZ167_07945.
* Links beta-D-Glucose and D-Glucono-1,5-lactone. beta-D-Glucose + NAD+ <=> D-Glucono-1,5-lactone + NADH + H+ (R01520, EC 1.1.1.47). Catalysed by glucose 1-dehydrogenase: BZ167_07625, BZ167_08180.
* Links beta-D-Glucose and D-Glucono-1,5-lactone. beta-D-Glucose + NADP+ <=> D-Glucono-1,5-lactone + NADPH + H+ (R01521, EC 1.1.1.47). Catalysed by glucose 1-dehydrogenase: BZ167_07625, BZ167_08180.

Modules complete in this genome:
* Serine biosynthesis, glycerate-3P => serine (M00020)
* Cysteine biosynthesis, serine => cysteine (M00021)
* Formaldehyde assimilation, ribulose monophosphate pathway (M00345)
* Citrate cycle, first carbon oxidation, oxaloacetate => 2-oxoglutarate (M00010)
* Citrate cycle, second carbon oxidation, 2-oxoglutarate => oxaloacetate (M00011)
* Glycolysis, core module involving three-carbon compounds (M00002)
* PRPP biosynthesis, ribose-5P => PRPP (M00005)
* Pentose phosphate pathway, oxidative phase, glucose-6P => ribulose-5P (M00006)
* Glycolysis (Embden-Meyerhof pathway), glucose => pyruvate (M00001)
* Pentose phosphate pathway, non-oxidative phase, fructose-6P => ribose-5P (M00007)
* Citrate cycle (TCA cycle, Krebs cycle) (M00009)
* Glycine cleavage system (M00621)
* Phosphate acetyltransferase-acetate kinase pathway, acetyl-CoA => acetate (M00579)
* Pyruvate oxidation, pyruvate => acetyl-CoA (M00307)
* Methylcitrate cycle (M00982)
